# Biosynthesis of secondary metabolites - Methanothermobacter thermautotrophicus (part 1 of 2)
KEGG pathway mth01110
Organism: Methanothermobacter thermautotrophicus (Prokaryotes > Archaea > Methanobacteriota > Methanothermobacter)
Projected from a reference pathway through KEGG orthologs, so not all of it need apply to this organism.
Class: Pathway map

[Valine/isoleucine biosynthesis, pyruvate => valine / 2-oxobutanoate => isoleucine (module M00019, complete in this genome)]
1) Pyruvate <=> (S)-2-Acetolactate. (S)-2-Acetolactate + CO2 <=> 2 Pyruvate (R00226, EC 2.2.1.6). Catalysed by acetolactate synthase I/II/III large subunit: MTH_1444, MTH_1602; acetolactate synthase I/III small subunit: MTH_1443.
2) (S)-2-Acetolactate <=> 3-Hydroxy-3-methyl-2-oxobutanoic acid (R05071, EC 1.1.1.86). Catalysed by ketol-acid reductoisomerase: MTH_1442.
3) 3-Hydroxy-3-methyl-2-oxobutanoic acid <=> (R)-2,3-Dihydroxy-3-methylbutanoate. (R)-2,3-Dihydroxy-3-methylbutanoate + NADP+ <=> 3-Hydroxy-3-methyl-2-oxobutanoic acid + NADPH + H+ (R04440, EC 1.1.1.86). Catalysed by ketol-acid reductoisomerase: MTH_1442.
  Alternative to steps 2-3: (S)-2-Acetolactate => (R)-2,3-Dihydroxy-3-methylbutanoate. (R)-2,3-Dihydroxy-3-methylbutanoate + NADP+ <=> (S)-2-Acetolactate + NADPH + H+ (R04439, EC 1.1.1.86). Catalysed by ketol-acid reductoisomerase: MTH_1442.
4) (R)-2,3-Dihydroxy-3-methylbutanoate <=> 3-Methyl-2-oxobutanoic acid. (R)-2,3-Dihydroxy-3-methylbutanoate <=> 3-Methyl-2-oxobutanoic acid + H2O (R04441, EC 4.2.1.9). Catalysed by dihydroxy-acid dehydratase: MTH_1449.
5) 3-Methyl-2-oxobutanoic acid <=> L-Valine. L-Valine + 2-Oxoglutarate <=> 3-Methyl-2-oxobutanoic acid + L-Glutamate (R01214, EC 2.6.1.42). Catalysed by branched-chain amino acid aminotransferase: MTH_1430.
6) New starting compound: 2-Oxobutanoate <=> (S)-2-Aceto-2-hydroxybutanoate. Pyruvate + 2-Oxobutanoate <=> (S)-2-Aceto-2-hydroxybutanoate + CO2 (R08648, EC 2.2.1.6). Catalysed by acetolactate synthase I/II/III large subunit: MTH_1444, MTH_1602; acetolactate synthase I/III small subunit: MTH_1443.
7) (S)-2-Aceto-2-hydroxybutanoate <=> (R)-3-Hydroxy-3-methyl-2-oxopentanoate (R05069, EC 1.1.1.86). Catalysed by ketol-acid reductoisomerase: MTH_1442.
8) (R)-3-Hydroxy-3-methyl-2-oxopentanoate <=> (R)-2,3-Dihydroxy-3-methylpentanoate. (R)-2,3-Dihydroxy-3-methylpentanoate + NADP+ <=> (R)-3-Hydroxy-3-methyl-2-oxopentanoate + NADPH + H+ (R05068, EC 1.1.1.86). Catalysed by ketol-acid reductoisomerase: MTH_1442.
9) (R)-2,3-Dihydroxy-3-methylpentanoate <=> (S)-3-Methyl-2-oxopentanoic acid. (R)-2,3-Dihydroxy-3-methylpentanoate <=> (S)-3-Methyl-2-oxopentanoic acid + H2O (R05070, EC 4.2.1.9). Catalysed by dihydroxy-acid dehydratase: MTH_1449.
10) (S)-3-Methyl-2-oxopentanoic acid <=> L-Isoleucine. L-Isoleucine + 2-Oxoglutarate <=> (S)-3-Methyl-2-oxopentanoic acid + L-Glutamate (R02199, EC 2.6.1.42). Catalysed by branched-chain amino acid aminotransferase: MTH_1430.

[Lysine biosynthesis, DAP aminotransferase pathway, aspartate => lysine (module M00527, complete in this genome)]
1) L-Aspartate <=> 4-Phospho-L-aspartate. ATP + L-Aspartate <=> ADP + 4-Phospho-L-aspartate (R00480, EC 2.7.2.4). Catalysed by aspartate kinase: MTH_802.
2) 4-Phospho-L-aspartate <=> L-Aspartate 4-semialdehyde. L-Aspartate 4-semialdehyde + Orthophosphate + NADP+ <=> 4-Phospho-L-aspartate + NADPH + H+ (R02291, EC 1.2.1.11). Catalysed by aspartate-semialdehyde dehydrogenase: MTH_799.
3) L-Aspartate 4-semialdehyde <=> (2S,4S)-4-Hydroxy-2,3,4,5-tetrahydrodipicolinate. L-Aspartate 4-semialdehyde + Pyruvate <=> (2S,4S)-4-Hydroxy-2,3,4,5-tetrahydrodipicolinate + H2O (R10147, EC 4.3.3.7). Catalysed by 4-hydroxy-tetrahydrodipicolinate synthase: MTH_801.
4) (2S,4S)-4-Hydroxy-2,3,4,5-tetrahydrodipicolinate <=> 2,3,4,5-Tetrahydrodipicolinate. 2,3,4,5-Tetrahydrodipicolinate + NAD+ + H2O <=> (2S,4S)-4-Hydroxy-2,3,4,5-tetrahydrodipicolinate + NADH + H+ (R04198, EC 1.17.1.8). Catalysed by 4-hydroxy-tetrahydrodipicolinate reductase: MTH_800. Alternatively: 2,3,4,5-Tetrahydrodipicolinate + NADP+ + H2O <=> (2S,4S)-4-Hydroxy-2,3,4,5-tetrahydrodipicolinate + NADPH + H+ (R04199, EC 1.17.1.8). Catalysed by 4-hydroxy-tetrahydrodipicolinate reductase: MTH_800.
5) 2,3,4,5-Tetrahydrodipicolinate <=> LL-2,6-Diaminoheptanedioate. LL-2,6-Diaminoheptanedioate + 2-Oxoglutarate <=> 2,3,4,5-Tetrahydrodipicolinate + L-Glutamate + H2O (R07613, EC 2.6.1.83). Catalysed by LL-diaminopimelate aminotransferase: MTH_52.
6) LL-2,6-Diaminoheptanedioate <=> meso-2,6-Diaminoheptanedioate (R02735, EC 5.1.1.7). Catalysed by diaminopimelate epimerase: MTH_1334.
7) meso-2,6-Diaminoheptanedioate <=> L-Lysine. meso-2,6-Diaminoheptanedioate <=> L-Lysine + CO2 (R00451, EC 4.1.1.20). Catalysed by diaminopimelate decarboxylase: MTH_1335.

[C5 isoprenoid biosynthesis, mevalonate pathway, archaea (module M00849, complete in this genome)]
1) Acetyl-CoA <=> Acetoacetyl-CoA. 2 Acetyl-CoA <=> CoA + Acetoacetyl-CoA (R00238, EC 2.3.1.9). Catalysed by acetyl-CoA C-acetyltransferase: MTH_793.
2) Acetoacetyl-CoA + Acetyl-CoA <=> (S)-3-Hydroxy-3-methylglutaryl-CoA. (S)-3-Hydroxy-3-methylglutaryl-CoA + CoA <=> Acetyl-CoA + H2O + Acetoacetyl-CoA (R01978, EC 2.3.3.10). Catalysed by hydroxymethylglutaryl-CoA synthase: MTH_792.
3) (S)-3-Hydroxy-3-methylglutaryl-CoA <=> (R)-Mevalonate. (R)-Mevalonate + CoA + 2 NADP+ <=> (S)-3-Hydroxy-3-methylglutaryl-CoA + 2 NADPH + 2 H+ (R02082, EC 1.1.1.34). Catalysed by hydroxymethylglutaryl-CoA reductase (NADPH): MTH_562.
4) (R)-Mevalonate <=> (R)-5-Phosphomevalonate. ATP + (R)-Mevalonate <=> ADP + (R)-5-Phosphomevalonate (R02245, EC 2.7.1.36). Catalysed by mevalonate kinase: MTH_46.
5) (R)-5-Phosphomevalonate <=> trans-Anhydromevalonate 5-phosphate. (R)-5-Phosphomevalonate <=> trans-Anhydromevalonate 5-phosphate + H2O (R12894, EC 4.2.1.182). Catalysed by phosphomecalonate degydratase small subunit: MTH_1530; phosphomecalonate degydratase large subunit: MTH_1421.
6) trans-Anhydromevalonate 5-phosphate <=> Isopentenyl phosphate. trans-Anhydromevalonate 5-phosphate <=> Isopentenyl phosphate + CO2 (R12895, EC 4.1.1.126). Catalysed by flavin prenyltransferase: MTH_147; anhydromevalonate phosphate decarboxylase: MTH_1394.
7) From the product of step 3: (R)-Mevalonate <=> (R)-Mevalonate 3-phosphate. Reaction R10779. No gene is listed for this step.
8) (R)-Mevalonate 3-phosphate <=> (R)-Mevalonate 3,5-bisphosphate. Reaction R10780. No gene is listed for this step.
9) (R)-Mevalonate 3,5-bisphosphate <=> Isopentenyl phosphate. Reaction R10781. No gene is listed for this step.
10) Isopentenyl phosphate <=> Isopentenyl diphosphate. ATP + Isopentenyl phosphate <=> ADP + Isopentenyl diphosphate (R10093, EC 2.7.4.26). Catalysed by isopentenyl phosphate kinase: MTH_47.
11) Isopentenyl diphosphate <=> Dimethylallyl diphosphate (R01123, EC 5.3.3.2). Catalysed by isopentenyl-diphosphate Delta-isomerase: MTH_48.

[Tryptophan biosynthesis, chorismate => tryptophan (module M00023, complete in this genome)]
1) Chorismate <=> Anthranilate. Chorismate + Ammonia <=> Anthranilate + Pyruvate + H2O (R00985, EC 4.1.3.27). Catalysed by anthranilate synthase component I: MTH_1655; anthranilate synthase component II: MTH_1656. Alternatively: Chorismate + L-Glutamine <=> Anthranilate + Pyruvate + L-Glutamate (R00986, EC 4.1.3.27). Catalysed by anthranilate synthase component I: MTH_1655; anthranilate synthase component II: MTH_1656.
2) Anthranilate <=> N-(5-Phospho-D-ribosyl)anthranilate. N-(5-Phospho-D-ribosyl)anthranilate + Diphosphate <=> Anthranilate + 5-Phospho-alpha-D-ribose 1-diphosphate (R01073, EC 2.4.2.18). Catalysed by anthranilate phosphoribosyltransferase: MTH_1661.
3) N-(5-Phospho-D-ribosyl)anthranilate <=> 1-(2-Carboxyphenylamino)-1-deoxy-D-ribulose 5-phosphate (R03509, EC 5.3.1.24). Catalysed by phosphoribosylanthranilate isomerase: MTH_1658.
4) 1-(2-Carboxyphenylamino)-1-deoxy-D-ribulose 5-phosphate <=> Indoleglycerol phosphate. 1-(2-Carboxyphenylamino)-1-deoxy-D-ribulose 5-phosphate <=> Indoleglycerol phosphate + CO2 + H2O (R03508, EC 4.1.1.48). Catalysed by indole-3-glycerol phosphate synthase: MTH_1657.
5) Indoleglycerol phosphate <=> L-Tryptophan. L-Serine + Indoleglycerol phosphate <=> L-Tryptophan + D-Glyceraldehyde 3-phosphate + H2O (R02722, EC 4.2.1.20). Catalysed by tryptophan synthase alpha chain: MTH_1660; tryptophan synthase beta chain: MTH_1659; tryptophan synthase beta chain: MTH_1476.

[Bacterioruberin biosynthesis, archaea, lycopene => bacterioruberin (module M01041, complete in this genome)]
1) Lycopene <=> Dihydroisopentenyldehydrorhodopin. Dimethylallyl diphosphate + Lycopene + H2O <=> Dihydroisopentenyldehydrorhodopin + Diphosphate (R12285, EC 2.5.1.150). Catalysed by lycopene elongase/hydratase (dihydrobisanhydrobacterioruberin-forming): MTH_1809.
2) Dihydroisopentenyldehydrorhodopin <=> Isopentenyldehydrorhodopin. Dihydroisopentenyldehydrorhodopin + Acceptor <=> Isopentenyldehydrorhodopin + Reduced acceptor (R12708, EC 1.3.99.37). Catalysed by 1-hydroxy-2-isopentenylcarotenoid 3,4-desaturase: MTH_1807.
3) Isopentenyldehydrorhodopin <=> Dihydrobisanhydrobacterioruberin. Dimethylallyl diphosphate + Isopentenyldehydrorhodopin + H2O <=> Dihydrobisanhydrobacterioruberin + Diphosphate (R12286, EC 2.5.1.150). Catalysed by lycopene elongase/hydratase (dihydrobisanhydrobacterioruberin-forming): MTH_1809.
4) Dihydrobisanhydrobacterioruberin <=> Bisanhydrobacterioruberin. Dihydrobisanhydrobacterioruberin + Acceptor <=> Bisanhydrobacterioruberin + Reduced acceptor (R12709, EC 1.3.99.37). Catalysed by 1-hydroxy-2-isopentenylcarotenoid 3,4-desaturase: MTH_1807.
5) Bisanhydrobacterioruberin <=> Monoanhydrobacterioruberin. Monoanhydrobacterioruberin <=> Bisanhydrobacterioruberin + H2O (R12712, EC 4.2.1.161). Catalysed by bisanhydrobacterioruberin hydratase: MTH_1810.
6) Monoanhydrobacterioruberin <=> Bacterioruberin. Bacterioruberin <=> Monoanhydrobacterioruberin + H2O (R12711, EC 4.2.1.161). Catalysed by bisanhydrobacterioruberin hydratase: MTH_1810.

[Leucine biosynthesis, 2-oxoisovalerate => 2-oxoisocaproate (module M00432, complete in this genome)]
1) 3-Methyl-2-oxobutanoic acid + Acetyl-CoA <=> alpha-Isopropylmalate. alpha-Isopropylmalate + CoA <=> Acetyl-CoA + 3-Methyl-2-oxobutanoic acid + H2O (R01213, EC 2.3.3.13). Catalysed by 2-isopropylmalate synthase: MTH_1481.
2) alpha-Isopropylmalate <=> (2R,3S)-3-Isopropylmalate. alpha-Isopropylmalate <=> 2-Isopropylmaleate + H2O (R03968, EC 4.2.1.33). Catalysed by 3-isopropylmalate/(R)-2-methylmalate dehydratase large subunit: MTH_1386; 3-isopropylmalate/(R)-2-methylmalate dehydratase small subunit: MTH_1387. Then: (2R,3S)-3-Isopropylmalate <=> 2-Isopropylmaleate + H2O (R04001, EC 4.2.1.33). Catalysed by 3-isopropylmalate/(R)-2-methylmalate dehydratase large subunit: MTH_1386; 3-isopropylmalate/(R)-2-methylmalate dehydratase small subunit: MTH_1387.
3) (2R,3S)-3-Isopropylmalate => 4-Methyl-2-oxopentanoate. (2R,3S)-3-Isopropylmalate + NAD+ <=> (2S)-2-Isopropyl-3-oxosuccinate + NADH + H+ (R04426, EC 1.1.1.85). Catalysed by 3-isopropylmalate dehydrogenase: MTH_1388. Then: 4-Methyl-2-oxopentanoate + CO2 <=> (2S)-2-Isopropyl-3-oxosuccinate (R01652). Non-enzymatic.

[dTDP-L-Rha biosynthesis, Glc-1P => dTDP-L-Rha (module M00793, complete in this genome)]
1) D-Glucose 1-phosphate <=> dTDP-glucose. dTTP + D-Glucose 1-phosphate <=> Diphosphate + dTDP-glucose (R02328, EC 2.7.7.24). Catalysed by glucose-1-phosphate thymidylyltransferase: MTH_1791; UDP-N-acetylglucosamine diphosphorylase / glucose-1-phosphate thymidylyltransferase / UDP-N-acetylgalactosamine diphosphorylase / glucosamine-1-phosphate N-acetyltransferase / galactosamine-1-phosphate N-acetyltransferase: MTH_1589.
2) dTDP-glucose <=> dTDP-4-oxo-6-deoxy-D-glucose. dTDP-glucose <=> dTDP-4-oxo-6-deoxy-D-glucose + H2O (R06513, EC 4.2.1.46). Catalysed by dTDP-glucose 4,6-dehydratase: MTH_1789, MTH_373.
3) dTDP-4-oxo-6-deoxy-D-glucose <=> dTDP-4-dehydro-beta-L-rhamnose (R06514, EC 5.1.3.13). Catalysed by dTDP-4-dehydrorhamnose 3,5-epimerase: MTH_1790.
4) dTDP-4-dehydro-beta-L-rhamnose <=> dTDP-L-rhamnose. dTDP-L-rhamnose + NADP+ <=> dTDP-4-dehydro-beta-L-rhamnose + NADPH + H+ (R02777, EC 1.1.1.133). Catalysed by dTDP-4-dehydrorhamnose reductase: MTH_1792.

[C10-C20 isoprenoid biosynthesis, bacteria (module M00364, complete in this genome)]
1) Dimethylallyl diphosphate + Isopentenyl diphosphate <=> Geranyl diphosphate. Dimethylallyl diphosphate + Isopentenyl diphosphate <=> Diphosphate + Geranyl diphosphate (R01658, EC 2.5.1.1). Catalysed by geranylgeranyl diphosphate synthase, type I: MTH_50.
2) Geranyl diphosphate + Isopentenyl diphosphate <=> trans,trans-Farnesyl diphosphate. Geranyl diphosphate + Isopentenyl diphosphate <=> Diphosphate + trans,trans-Farnesyl diphosphate (R02003, EC 2.5.1.10). Catalysed by geranylgeranyl diphosphate synthase, type I: MTH_50.
3) trans,trans-Farnesyl diphosphate + Isopentenyl diphosphate <=> Geranylgeranyl diphosphate. trans,trans-Farnesyl diphosphate + Isopentenyl diphosphate <=> Diphosphate + Geranylgeranyl diphosphate (R02061, EC 2.5.1.29). Catalysed by geranylgeranyl diphosphate synthase, type I: MTH_50.

[Histidine biosynthesis, PRPP => histidine (module M00026, partly present)]
1) 5-Phospho-alpha-D-ribose 1-diphosphate <=> 1-(5-Phospho-D-ribosyl)-ATP. 1-(5-Phospho-D-ribosyl)-ATP + Diphosphate <=> ATP + 5-Phospho-alpha-D-ribose 1-diphosphate (R01071, EC 2.4.2.17). Catalysed by ATP phosphoribosyltransferase: MTH_1506.
2) 1-(5-Phospho-D-ribosyl)-ATP <=> Phosphoribosyl-AMP. 1-(5-Phospho-D-ribosyl)-ATP + H2O <=> Phosphoribosyl-AMP + Diphosphate (R04035, EC 3.6.1.31). Catalysed by phosphoribosyl-ATP pyrophosphohydrolase: MTH_1283.
3) Phosphoribosyl-AMP <=> 5-(5-Phospho-D-ribosylaminoformimino)-1-(5-phosphoribosyl)-imidazole-4-carboxamide. Phosphoribosyl-AMP + H2O <=> 5-(5-Phospho-D-ribosylaminoformimino)-1-(5-phosphoribosyl)-imidazole-4-carboxamide (R04037, EC 3.5.4.19). Catalysed by phosphoribosyl-AMP cyclohydrolase: MTH_245.
4) 5-(5-Phospho-D-ribosylaminoformimino)-1-(5-phosphoribosyl)-imidazole-4-carboxamide <=> N-(5'-Phospho-D-1'-ribulosylformimino)-5-amino-1-(5''-phospho-D-ribosyl)-4-imidazolecarboxamide (R04640, EC 5.3.1.16). Catalysed by phosphoribosylformimino-5-aminoimidazole carboxamide ribotide isomerase: MTH_669, MTH_843.
5) N-(5'-Phospho-D-1'-ribulosylformimino)-5-amino-1-(5''-phospho-D-ribosyl)-4-imidazolecarboxamide <=> D-erythro-1-(Imidazol-4-yl)glycerol 3-phosphate. N-(5'-Phospho-D-1'-ribulosylformimino)-5-amino-1-(5''-phospho-D-ribosyl)-4-imidazolecarboxamide + L-Glutamine <=> D-erythro-1-(Imidazol-4-yl)glycerol 3-phosphate + 1-(5'-Phosphoribosyl)-5-amino-4-imidazolecarboxamide + L-Glutamate (R04558, EC 4.3.2.10). Catalysed by imidazole glycerol-phosphate synthase subunit HisF: MTH_1343; imidazole glycerol-phosphate synthase subunit HisH: MTH_1524.
6) D-erythro-1-(Imidazol-4-yl)glycerol 3-phosphate <=> 3-(Imidazol-4-yl)-2-oxopropyl phosphate. D-erythro-1-(Imidazol-4-yl)glycerol 3-phosphate <=> 3-(Imidazol-4-yl)-2-oxopropyl phosphate + H2O (R03457, EC 4.2.1.19). Catalysed by imidazoleglycerol-phosphate dehydratase: MTH_1467.
7) 3-(Imidazol-4-yl)-2-oxopropyl phosphate <=> L-Histidinol phosphate. L-Histidinol phosphate + 2-Oxoglutarate <=> 3-(Imidazol-4-yl)-2-oxopropyl phosphate + L-Glutamate (R03243, EC 2.6.1.9). Catalysed by histidinol-phosphate aminotransferase: MTH_1587.
8) L-Histidinol phosphate <=> L-Histidinol. Reaction R03013. No gene is listed for this step.
9) L-Histidinol <=> L-Histidinal. L-Histidinol + NAD+ <=> L-Histidinal + NADH + H+ (R03012, EC 1.1.1.23). Catalysed by histidinol dehydrogenase: MTH_225.
10) L-Histidinal <=> L-Histidine. L-Histidinal + H2O + NAD+ <=> L-Histidine + NADH + H+ (R01163, EC 1.1.1.23). Catalysed by histidinol dehydrogenase: MTH_225.

[Siroheme biosynthesis, glutamyl-tRNA => siroheme (module M00846, partly present)]
1) L-Glutamyl-tRNA(Glu) <=> (S)-4-Amino-5-oxopentanoate. L-Glutamyl-tRNA(Glu) + NADPH + H+ <=> (S)-4-Amino-5-oxopentanoate + tRNA(Glu) + NADP+ (R04109, EC 1.2.1.70). Catalysed by glutamyl-tRNA reductase: MTH_1012.
2) (S)-4-Amino-5-oxopentanoate <=> 5-Aminolevulinate. 5-Aminolevulinate <=> (S)-4-Amino-5-oxopentanoate (R02272, EC 5.4.3.8). Catalysed by glutamate-1-semialdehyde 2,1-aminomutase: MTH_228.
3) 5-Aminolevulinate <=> Porphobilinogen. 2 5-Aminolevulinate <=> Porphobilinogen + 2 H2O (R00036, EC 4.2.1.24). Catalysed by porphobilinogen synthase: MTH_744.
4) Porphobilinogen <=> Hydroxymethylbilane. 4 Porphobilinogen + H2O <=> Hydroxymethylbilane + 4 Ammonia (R00084, EC 2.5.1.61). Catalysed by hydroxymethylbilane synthase: MTH_874.
5) Hydroxymethylbilane <=> Uroporphyrinogen III. Hydroxymethylbilane <=> Uroporphyrinogen III + H2O (R03165, EC 4.2.1.75). Catalysed by uroporphyrinogen-III synthase: MTH_166.
6) Uroporphyrinogen III <=> Precorrin 2. 2 S-Adenosyl-L-methionine + Uroporphyrinogen III <=> 2 S-Adenosyl-L-homocysteine + Precorrin 2 (R03194, EC 2.1.1.107). Catalysed by uroporphyrin-III C-methyltransferase: MTH_167.
7) Precorrin 2 <=> Sirohydrochlorin. Precorrin 2 + NAD+ <=> Sirohydrochlorin + NADH + H+ (R03947, EC 1.3.1.76). Catalysed by precorrin-2 dehydrogenase: MTH_1013.
8) Sirohydrochlorin <=> Siroheme. Reaction R02864. No gene is listed for this step.

[Shikimate pathway, phosphoenolpyruvate + erythrose-4P => chorismate (module M00022, partly present)]
1) Phosphoenolpyruvate + D-Erythrose 4-phosphate <=> 2-Dehydro-3-deoxy-D-arabino-heptonate 7-phosphate. Reaction R01826. No gene is listed for this step.
2) 2-Dehydro-3-deoxy-D-arabino-heptonate 7-phosphate <=> 3-Dehydroquinate. Reaction R03083. No gene is listed for this step.
3) 3-Dehydroquinate <=> 3-Dehydroshikimate. 3-Dehydroquinate <=> 3-Dehydroshikimate + H2O (R03084, EC 4.2.1.10). Catalysed by 3-dehydroquinate dehydratase I: MTH_566.
4) 3-Dehydroshikimate <=> Shikimate. Shikimate + NADP+ <=> 3-Dehydroshikimate + NADPH + H+ (R02413, EC 1.1.1.25). Catalysed by shikimate dehydrogenase: MTH_242.
5) Shikimate <=> Shikimate 3-phosphate. ATP + Shikimate <=> ADP + Shikimate 3-phosphate (R02412, EC 2.7.1.71). Catalysed by shikimate kinase: MTH_805.
6) Shikimate 3-phosphate <=> 5-O-(1-Carboxyvinyl)-3-phosphoshikimate. Phosphoenolpyruvate + Shikimate 3-phosphate <=> Orthophosphate + 5-O-(1-Carboxyvinyl)-3-phosphoshikimate (R03460, EC 2.5.1.19). Catalysed by 3-phosphoshikimate 1-carboxyvinyltransferase: MTH_766.
7) 5-O-(1-Carboxyvinyl)-3-phosphoshikimate <=> Chorismate. 5-O-(1-Carboxyvinyl)-3-phosphoshikimate <=> Chorismate + Orthophosphate (R01714, EC 4.2.3.5). Catalysed by chorismate synthase: MTH_748.

[Threonine biosynthesis, aspartate => homoserine => threonine (module M00018, partly present)]
1) L-Aspartate <=> 4-Phospho-L-aspartate. Reaction R00480 (MTH_802), as in step 1 of module M00527.
2) 4-Phospho-L-aspartate <=> L-Aspartate 4-semialdehyde. Reaction R02291 (MTH_799), as in step 2 of module M00527.
3) L-Aspartate 4-semialdehyde <=> L-Homoserine. L-Homoserine + NAD+ <=> L-Aspartate 4-semialdehyde + NADH + H+ (R01773, EC 1.1.1.3). Catalysed by homoserine dehydrogenase: MTH_1232, MTH_417. Alternatively: L-Homoserine + NADP+ <=> L-Aspartate 4-semialdehyde + NADPH + H+ (R01775, EC 1.1.1.3). Catalysed by homoserine dehydrogenase: MTH_1232, MTH_417.
4) L-Homoserine <=> O-Phospho-L-homoserine. Reaction R01771. No gene is listed for this step.
5) O-Phospho-L-homoserine <=> L-Threonine. O-Phospho-L-homoserine + H2O <=> L-Threonine + Orthophosphate (R01466, EC 4.2.3.1). Catalysed by threonine synthase: MTH_253.

[Ornithine-ammonia cycle (module M00978, partly present)]
1) Ammonia <=> L-Glutamine. ATP + L-Glutamate + Ammonia <=> ADP + Orthophosphate + L-Glutamine (R00253, EC 6.3.1.2). Catalysed by glutamine synthetase: MTH_1570.
2) L-Glutamine <=> Carbamoyl phosphate. 2 ATP + L-Glutamine + HCO3- + H2O <=> 2 ADP + Orthophosphate + L-Glutamate + Carbamoyl phosphate (R00575, EC 6.3.5.5). Catalysed by carbamoyl-phosphate synthase large subunit: MTH_996, MTH_997; carbamoyl-phosphate synthase small subunit: MTH_998.
3) Carbamoyl phosphate <=> L-Citrulline. Carbamoyl phosphate + L-Ornithine <=> Orthophosphate + L-Citrulline (R01398, EC 2.1.3.3). Catalysed by ornithine carbamoyltransferase: MTH_1446.
4) L-Citrulline <=> N-(L-Arginino)succinate. ATP + L-Citrulline + L-Aspartate <=> AMP + Diphosphate + N-(L-Arginino)succinate (R01954, EC 6.3.4.5). Catalysed by argininosuccinate synthase: MTH_1254.
5) N-(L-Arginino)succinate <=> L-Arginine. N-(L-Arginino)succinate <=> Fumarate + L-Arginine (R01086, EC 4.3.2.1). Catalysed by argininosuccinate lyase: MTH_269.
6) L-Arginine <=> CO2 + Ammonia. Reaction R13308. No gene is listed for this step.

[Phenylalanine biosynthesis, chorismate => phenylpyruvate => phenylalanine (module M00024, partly present)]
1) Chorismate <=> Prephenate (R01715, EC 5.4.99.5). Catalysed by chorismate mutase: MTH_804.
2) Prephenate <=> Phenylpyruvate. Prephenate <=> Phenylpyruvate + H2O + CO2 (R01373, EC 4.2.1.51). Catalysed by prephenate dehydratase: MTH_1220.
3) Phenylpyruvate <=> L-Phenylalanine. L-Phenylalanine + 2-Oxoglutarate <=> Phenylpyruvate + L-Glutamate (R00694, EC 2.6.1.1, 2.6.1.9). Catalysed by aspartate aminotransferase: MTH_1894; histidinol-phosphate aminotransferase: MTH_1587.

[Further reactions]
  Geranylgeranyl diphosphate <=> Prephytoene diphosphate. 2 Geranylgeranyl diphosphate <=> Diphosphate + Prephytoene diphosphate (R02065, EC 2.5.1.32). Catalysed by 15-cis-phytoene synthase: MTH_1808.
  Prephytoene diphosphate <=> 15-cis-Phytoene. Prephytoene diphosphate <=> Diphosphate + 15-cis-Phytoene (R04218, EC 2.5.1.32). Catalysed by 15-cis-phytoene synthase: MTH_1808.
  L-Glutamate <=> L-Glutamyl-tRNA(Glu). tRNA(Glu) + L-Glutamate + ATP <=> L-Glutamyl-tRNA(Glu) + Diphosphate + AMP (R05578, EC 6.1.1.17). Catalysed by glutamyl-tRNA synthetase: MTH_51.
  2-Phosphoglycolate <=> Glycolate. 2-Phosphoglycolate + H2O <=> Glycolate + Orthophosphate (R01334, EC 3.1.3.18). Catalysed by phosphoglycolate phosphatase: MTH_1071.
  Glycine <=> L-Serine. 5,10-Methylenetetrahydrofolate + Glycine + H2O <=> Tetrahydrofolate + L-Serine (R00945, EC 2.1.2.1). Catalysed by glycine hydroxymethyltransferase: MTH_1380.
  Glycine <=> Ammonia. Glycine + Tetrahydrofolate + NAD+ <=> 5,10-Methylenetetrahydrofolate + Ammonia + CO2 + NADH + H+ (R01221, EC 1.4.1.27). Catalysed by dihydrolipoyl dehydrogenase: MTH_1648.
  D-Ribulose 5-phosphate <=> L-3,4-Dihydroxybutan-2-one 4-phosphate. D-Ribulose 5-phosphate <=> L-3,4-Dihydroxybutan-2-one 4-phosphate + Formate (R07281, EC 4.1.99.12). Catalysed by 3,4-dihydroxy 2-butanone 4-phosphate synthase: MTH_1499.
  5-Amino-6-(1-D-ribitylamino)uracil + L-3,4-Dihydroxybutan-2-one 4-phosphate <=> 6,7-Dimethyl-8-(D-ribityl)lumazine. 5-Amino-6-(1-D-ribitylamino)uracil + L-3,4-Dihydroxybutan-2-one 4-phosphate <=> 6,7-Dimethyl-8-(D-ribityl)lumazine + 2 H2O + Orthophosphate (R04457, EC 2.5.1.78). Catalysed by 6,7-dimethyl-8-ribityllumazine synthase: MTH_1390.
  6,7-Dimethyl-8-(D-ribityl)lumazine <=> Riboflavin. 2 6,7-Dimethyl-8-(D-ribityl)lumazine <=> Riboflavin + 5-Amino-6-(1-D-ribitylamino)uracil (R00066, EC 2.5.1.9). Catalysed by riboflavin synthase: MTH_134.
  FMN <=> FAD. ATP + FMN <=> Diphosphate + FAD (R00161, EC 2.7.7.2). Catalysed by FAD synthetase: MTH_844.
  4-Hydroxy-3-polyprenylbenzoate <=> 2-Polyprenylphenol. 2-Polyprenylphenol + CO2 <=> 4-Hydroxy-3-polyprenylbenzoate (R04985, EC 4.1.1.98). Catalysed by flavin prenyltransferase: MTH_147.
  D-Mannose 6-phosphate <=> D-Mannose 1-phosphate (R01818, EC 5.4.2.8). Catalysed by phosphomannomutase / phosphoglucomutase: MTH_1584.
  D-Mannose 1-phosphate <=> GDP-mannose. GTP + D-Mannose 1-phosphate <=> Diphosphate + GDP-mannose (R00885, EC 2.7.7.13). Catalysed by mannose-1-phosphate guanylyltransferase: MTH_1759.
